One subsystem of AGORA2 Clostridiales bacterium mt11, a genome-scale metabolic model of Clostridiales bacterium mt11, version 2.01: 6 reactions and 11 genes.

- (S)-propane-1,2-diol -> H2O + Propanal in the cytosol. S Propane 1 2 diol dehydratase (EC 4.2.1.28), encoded by BN2005_RS15135 or BN2005_RS15125 or BN2005_RS15130.
- 2-Oxobutanoate + CoA + Oxidized ferredoxin + H+ <-> CO2 + Reduced ferredoxin + Propanoyl-CoA in the cytosol. 2-oxobutanoate:ferredoxin 2-oxidoreductase (CoA-propionylating), encoded by BN2005_RS16340 or BN2005_RS16330 or BN2005_RS16325.
- ATP + Bicarbonate + Propanoyl-CoA -> ADP + H+ + (S)-methylmalonyl-CoA(5-) + phosphate in the cytosol. Propionyl-CoA carboxylase (EC 6.4.1.3), encoded by BN2005_RS02215.
- (R)-methylmalonyl-CoA(5-) <-> (S)-methylmalonyl-CoA(5-) in the cytosol. methylmalonyl-CoA epimerase (EC 5.1.99.1), encoded by BN2005_RS02210.
- Succinyl-CoA <-> (R)-methylmalonyl-CoA(5-) in the cytosol. Methylmalonyl-CoA mutase (EC 5.4.99.2), encoded by BN2005_RS02195.
- 2-Oxobutanoate + CoA -> Formate + Propanoyl-CoA in the cytosol. 2-Oxobutanoate formate lyase (EC 2.3.1.54), encoded by BN2005_RS17230 or BN2005_RS03725.

Genes: BN2005_RS15135, BN2005_RS15125, BN2005_RS15130, BN2005_RS16340, BN2005_RS16330, BN2005_RS16325, BN2005_RS02210, BN2005_RS02195, BN2005_RS17230, BN2005_RS03725, BN2005_RS02215

Subsystem: Propanoate metabolism